One subsystem of AGORA2 Helicobacter pylori India7, a genome-scale metabolic model of Helicobacter pylori India7, version 2.01: 4 reactions and 2 genes.
Reactions are grouped by the subsystem they have in other AGORA2 strains.

reaction | equation | compartment | EC | gene rule | PMID
GTP:alpha-D-glucose-1-phosphate guanylyltransferase | D-Glucose 1-phosphate + GTP + H+ → GDP-glucose + Diphosphate | cytoplasm | - | HPIN_RS01015 | -
Glucose-1-Phosphate Thymidylyltransferase | dTTP + D-Glucose 1-phosphate + H+ → dTDP-glucose(2-) + Diphosphate | cytoplasm | 2.7.7.24 | - | -
DTDPglucose 4, 6-Dehydratase | dTDP-glucose(2-) → dTDP-4-dehydro-6-deoxy-alpha-D-glucose(2-) + H2O | cytoplasm | 4.2.1.46 | - | -
UDP-4-amino-4-deoxy-L-arabinose--oxoglutarate aminotransferase | L-glutamate + UDP-4-ketopentose ⇌ 2-Oxoglutarate + UDP-4-amino-4-deoxy-L-arabinose | cytoplasm | - | WP_000657272.1 | -

Genes: HPIN_RS01015, WP_000657272.1

Subsystem: Nucleotide sugar metabolism